Toluene degradation in Bacteroides fragilis
Subsystem of 817.86 (emmamglass/PATHGENN), a genome-scale metabolic model of Bacteroides fragilis. It holds 6 reactions and 5 genes.
The model file names no subsystems; reactions are grouped by the subsystem or pathway that their identifiers have in BiGG, VMH, KEGG or MetaCyc, so a group may be only a fragment of its pathway.
Gene identifiers with a prefix, such as aber:BSR55_16110, appear to be sequence matches in KEGG and can belong to other species.

- Toluol + NADPH + O2 + H+ → o-Cresol + H2O + NADP in the cytosol. Toluene,NADPH:oxogen oxidoreductase (2-hydroxylating) (EC 1.14.13.7), encoded by aber:BSR55_16110.
- NADPH + O2 + H+ + o-Cresol → 3-Methylcatechol + H2O + NADP in the cytosol. o-Cresol,NADPH:oxogen oxidoreductase (2-hydroxylating) (EC 1.14.13.7), encoded by aber:BSR55_16110.
- 4-Methylmuconolactone → H+ + 3-Methyl-cis,cis-muconate in the cytosol. 4-Methylmuconolactone lyase (decyclizing) (EC 5.5.1.1, 5.5.1.7), encoded by psuu:Psuf_018500.
- 3-Methyl-cis,cis-muconate + H+ ⇌ 3-Methylmuconolactone in the cytosol. muconate cycloisomerase (EC 5.5.1.1), encoded by psuu:Psuf_018500.
- 2-Chloro-5-methyl-cis-dienelactone + H2O ⇌ 2-Chloro-5-methylmaleylacetate + H+ in the cytosol. Dienelactone Hydrolase (EC 3.1.1.45), encoded by lgl:AO203_08880 or llu:AKJ09_01258 or thc:TCCBUS3UF1_17280.
- 3-Chloro-2-methylmaleylacetate + H+ → 3-Chloro-2-methyldienelactone + H2O in the cytosol. Dienelactone Hydrolase (EC 3.1.1.45), encoded by lgl:AO203_08880 or llu:AKJ09_01258 or thc:TCCBUS3UF1_17280.

Genes: aber:BSR55_16110, psuu:Psuf_018500, lgl:AO203_08880, llu:AKJ09_01258, thc:TCCBUS3UF1_17280